Raman2005 - Mycolic acid pathway of M. tuberculosis (sys-bio/temp-biomodels): Mycolic acid pathway
Organism: an organism or community that the file does not name
3 reactions and 3 genes.
The model file names no subsystems; reactions are grouped by the subsystem or pathway that their identifiers have in BiGG, VMH, KEGG or MetaCyc, so a group may be only a fragment of its pathway.

- AccB + biotin + ATP => pyrophosphate + AMP + BCCP-biotin in the cytoplasm. J002, encoded by birA.
- ATP + BCCP-biotin + HCO3- => ADP + phosphate + BCCP-biotin-CO2 + H+ in the cytoplasm. J003, encoded by accA3.
- BCCP-biotin-CO2 + acetyl-coA => BCCP-biotin + malonyl-coA in the cytoplasm. J004, encoded by accD3.